Cardiolipin Biosynthesis CL(18:1(9Z)/20:4(5Z,8Z,11Z,14Z)/16:0/20:2(11Z,14Z)) (SMP0215557)

Organism: Homo sapiens
Category: Metabolite Pathway / Metabolic

Summary
Cardiolipin (CL) is an important component of the inner mitochondrial membrane where it constitutes about 20% of the total lipid composition. It is essential for the optimal function of numerous enzymes that are involved in mitochondrial energy metabolism (Wikipedia). Cardiolipin biosynthesis occurs mainly in the mitochondria, but there also exists an alternative synthesis route for CDP-diacylglycerol that takes place in the endoplasmic reticulum. This second route may supplement this pathway. All membrane-localized enzymes are coloured dark green in the image. First, dihydroxyacetone phosphate (or glycerone phosphate) from glycolysis is used by the cytosolic enzyme glycerol-3-phosphate dehydrogenase [NAD(+)] to synthesize sn-glycerol 3-phosphate. Second, the mitochondrial outer membrane enzyme glycerol-3-phosphate acyltransferase esterifies an acyl-group to the sn-1 position of sn-glycerol 3-phosphate to form 1-acyl-sn-glycerol 3-phosphate (lysophosphatidic acid or LPA). Third, the enzyme 1-acyl-sn-glycerol-3-phosphate acyltransferase converts LPA into phosphatidic acid (PA or 1,2-diacyl-sn-glycerol 3-phosphate) by esterifying an acyl-group to the sn-2 position of the glycerol backbone. PA is then transferred to the inner mitochondrial membrane to continue cardiolipin synthesis. Fourth, magnesium-dependent phosphatidate cytidylyltransferase catalyzes the conversion of PA into CDP-diacylglycerol. Fifth, CDP-diacylglycerol--glycerol-3-phosphate 3-phosphatidyltransferase synthesizes phosphatidylglycerophosphate (PGP). Sixth, phosphatidylglycerophosphatase and protein-tyrosine phosphatase dephosphorylates PGP to form phosphatidylglycerol (PG). Last, cardiolipin synthase catalyzes the synthesis of cardiolipin by transferring a phosphatidyl group from a second CDP-diacylglycerol to PG. It requires a divalent metal cation cofactor.

Reactions among these elements
1. Dihydroxyacetone phosphate + NADH => Glycerol 3-phosphate + NAD; catalyst: Glycerol-3-phosphate dehydrogenase [NAD(+)], cytoplasmic (GPD1)
2. Oleoyl-CoA + Glycerol 3-phosphate => Coenzyme A + LysoPA(18:1(9Z)/0:0); catalyst: Glycerol-3-phosphate acyltransferase (GPAM), glycerol-3-phosphate acyltransferase
3. LysoPA(18:1(9Z)/0:0) + Arachidonyl-CoA => PA(18:1(9Z)/20:4(5Z,8Z,11Z,14Z)) + Coenzyme A; catalyst: 1-Acyl-sn-glycerol-3-phosphate acyltransferase epsilon (AGPAT5)
4. Cytidine triphosphate + PA(18:1(9Z)/20:4(5Z,8Z,11Z,14Z)) => Pyrophosphate + CDP-DG(18:1(9Z)/20:4(5Z,8Z,11Z,14Z)); catalyst: Phosphatidate cytidylyltransferase 2 (CDS2)
5. CDP-DG(18:1(9Z)/20:4(5Z,8Z,11Z,14Z)) + Glycerol 3-phosphate => PGP(18:1(9Z)/20:4(5Z,8Z,11Z,14Z)) + Cytidine monophosphate; catalyst: CDP-diacylglycerol--glycerol-3-phosphate 3-phosphatidyltransferase, mitochondrial (PGS1)

Proteins
Glycerol-3-phosphate dehydrogenase [NAD(+)], cytoplasmic (GPD1, P21695); 1-Acyl-sn-glycerol-3-phosphate acyltransferase epsilon (AGPAT5, Q9NUQ2); Phosphatidate cytidylyltransferase 2 (CDS2, O95674); CDP-diacylglycerol--glycerol-3-phosphate 3-phosphatidyltransferase, mitochondrial (PGS1, Q32NB8); Phosphatidylglycerophosphatase and protein-tyrosine phosphatase 1 (PTPMT1, Q8WUK0); Cardiolipin synthase (CRLS1, Q9UJA2); Glycerol-3-phosphate acyltransferase

Genes in the diagram
GPAM

Metabolites
Arachidonyl-CoA; CDP-DG(18:1(9Z)/20:4(5Z,8Z,11Z,14Z)); Coenzyme A; Cytidine monophosphate; Cytidine triphosphate; Dihydroxyacetone phosphate; Glycerol 3-phosphate; Hydrogen Ion; LysoPA(18:1(9Z)/0:0); NAD; NADH; Oleoyl-CoA; PA(18:1(9Z)/20:4(5Z,8Z,11Z,14Z)); PG(16:0/16:0); PGP(18:1(9Z)/20:4(5Z,8Z,11Z,14Z)); Phosphate; Pyrophosphate; Water

References
PMID 16678169, PMID 21173190, PMID 22409430, PMID 16460752, PMID 24549054, PMID 7772607, PMID 14702039, PMID 17974005